A KEGG organism pathway
Organism: Rasiella rasia (Prokaryotes > Bacteria > Bacteroidota > Rasiella)
Derived from the reference map by orthology, which does not show that the pathway is active here.
Only part of this genome's gene assignments is listed here.

## Reaction sequence 1 (genes listed for only part of it)
Step 1: Acetyl-[acyl-carrier protein] + Malonyl-[acyl-carrier protein] => Acetoacetyl-[acp]. Acetyl-[acyl-carrier protein] + Malonyl-[acyl-carrier protein] <=> Acetoacetyl-[acp] + CO2 + Acyl-carrier protein (R04355, EC 2.3.1.179, 2.3.1.41). Catalysed by 3-oxoacyl-[acyl-carrier-protein] synthase I: G5B37_02100; 3-oxoacyl-[acyl-carrier-protein] synthase II: fabF (G5B37_09620).
Step 2: Acetoacetyl-[acp] => (3R)-3-Hydroxybutanoyl-[acyl-carrier protein]. (3R)-3-Hydroxybutanoyl-[acyl-carrier protein] + NADP+ <=> Acetoacetyl-[acp] + NADPH + H+ (R04533, EC 1.1.1.100). Catalysed by 3-oxoacyl-[acyl-carrier protein] reductase: fabG (G5B37_01880), G5B37_02355.
Step 3: (3R)-3-Hydroxybutanoyl-[acyl-carrier protein] => But-2-enoyl-[acyl-carrier protein]. Reaction R04428.
Step 4: But-2-enoyl-[acyl-carrier protein] => Butyryl-[acp]. Butyryl-[acp] + NAD+ <=> But-2-enoyl-[acyl-carrier protein] + NADH + H+ (R04429, EC 1.3.1.9). Catalysed by enoyl-[acyl-carrier protein] reductase II: G5B37_05150.
Step 5: Butyryl-[acp] + Malonyl-[acyl-carrier protein] => 3-Oxohexanoyl-[acp]. Butyryl-[acp] + Malonyl-[acyl-carrier protein] <=> 3-Oxohexanoyl-[acp] + CO2 + Acyl-carrier protein (R04952, EC 2.3.1.179, 2.3.1.41). Catalysed by 3-oxoacyl-[acyl-carrier-protein] synthase I: G5B37_02100; 3-oxoacyl-[acyl-carrier-protein] synthase II: fabF.
Step 6: 3-Oxohexanoyl-[acp] => (3R)-3-Hydroxyhexanoyl-[acyl-carrier protein]. (3R)-3-Hydroxyhexanoyl-[acyl-carrier protein] + NADP+ <=> 3-Oxohexanoyl-[acp] + NADPH + H+ (R04953, EC 1.1.1.100). Catalysed by 3-oxoacyl-[acyl-carrier protein] reductase: fabG, G5B37_02355.
Step 7: (3R)-3-Hydroxyhexanoyl-[acyl-carrier protein] => trans-Hex-2-enoyl-[acp]. Reaction R04954.
Step 8: trans-Hex-2-enoyl-[acp] => Hexanoyl-[acp]. Hexanoyl-[acp] + NAD+ <=> trans-Hex-2-enoyl-[acp] + NADH + H+ (R04955, EC 1.3.1.9). Catalysed by enoyl-[acyl-carrier protein] reductase II: G5B37_05150.
Step 9: Hexanoyl-[acp] + Malonyl-[acyl-carrier protein] => 3-Oxooctanoyl-[acp]. Hexanoyl-[acp] + Malonyl-[acyl-carrier protein] <=> 3-Oxooctanoyl-[acp] + CO2 + Acyl-carrier protein (R04957, EC 2.3.1.179, 2.3.1.41). Catalysed by 3-oxoacyl-[acyl-carrier-protein] synthase I: G5B37_02100; 3-oxoacyl-[acyl-carrier-protein] synthase II: fabF.
Step 10: 3-Oxooctanoyl-[acp] => (3R)-3-Hydroxyoctanoyl-[acyl-carrier protein]. (3R)-3-Hydroxyoctanoyl-[acyl-carrier protein] + NADP+ <=> 3-Oxooctanoyl-[acp] + NADPH + H+ (R04536, EC 1.1.1.100). Catalysed by 3-oxoacyl-[acyl-carrier protein] reductase: fabG, G5B37_02355.
Step 11: (3R)-3-Hydroxyoctanoyl-[acyl-carrier protein] => trans-Oct-2-enoyl-[acp]. Reaction R04537.
Step 12: trans-Oct-2-enoyl-[acp] => Octanoyl-[acp]. Octanoyl-[acp] + NAD+ <=> trans-Oct-2-enoyl-[acp] + NADH + H+ (R04958, EC 1.3.1.9). Catalysed by enoyl-[acyl-carrier protein] reductase II: G5B37_05150.
Step 13: Octanoyl-[acp] + Malonyl-[acyl-carrier protein] => 3-Oxodecanoyl-[acp]. Octanoyl-[acp] + Malonyl-[acyl-carrier protein] <=> 3-Oxodecanoyl-[acp] + CO2 + Acyl-carrier protein (R04960, EC 2.3.1.179, 2.3.1.41). Catalysed by 3-oxoacyl-[acyl-carrier-protein] synthase I: G5B37_02100; 3-oxoacyl-[acyl-carrier-protein] synthase II: fabF.
Step 14: 3-Oxodecanoyl-[acp] => (3R)-3-Hydroxydecanoyl-[acyl-carrier protein]. (3R)-3-Hydroxydecanoyl-[acyl-carrier protein] + NADP+ <=> 3-Oxodecanoyl-[acp] + NADPH (R04534, EC 1.1.1.100). Catalysed by 3-oxoacyl-[acyl-carrier protein] reductase: fabG, G5B37_02355.
Step 15: (3R)-3-Hydroxydecanoyl-[acyl-carrier protein] => trans-Dec-2-enoyl-[acp]. Reaction R04535.
Step 16: trans-Dec-2-enoyl-[acp] => Decanoyl-[acp]. Decanoyl-[acp] + NAD+ <=> trans-Dec-2-enoyl-[acp] + NADH + H+ (R04961, EC 1.3.1.9). Catalysed by enoyl-[acyl-carrier protein] reductase II: G5B37_05150.
Step 17: Decanoyl-[acp] + Malonyl-[acyl-carrier protein] => 3-Oxododecanoyl-[acp]. Decanoyl-[acp] + Malonyl-[acyl-carrier protein] <=> 3-Oxododecanoyl-[acp] + CO2 + Acyl-carrier protein (R04963, EC 2.3.1.179, 2.3.1.41). Catalysed by 3-oxoacyl-[acyl-carrier-protein] synthase I: G5B37_02100; 3-oxoacyl-[acyl-carrier-protein] synthase II: fabF.
Step 18: 3-Oxododecanoyl-[acp] => (3R)-3-Hydroxydodecanoyl-[acyl-carrier protein]. (3R)-3-Hydroxydodecanoyl-[acyl-carrier protein] + NADP+ <=> 3-Oxododecanoyl-[acp] + NADPH + H+ (R04964, EC 1.1.1.100). Catalysed by 3-oxoacyl-[acyl-carrier protein] reductase: fabG, G5B37_02355.
Step 19: (3R)-3-Hydroxydodecanoyl-[acyl-carrier protein] => trans-Dodec-2-enoyl-[acp]. Reaction R04965.
Step 20: trans-Dodec-2-enoyl-[acp] => Dodecanoyl-[acyl-carrier protein]. Dodecanoyl-[acyl-carrier protein] + NAD+ <=> trans-Dodec-2-enoyl-[acp] + NADH + H+ (R04724, EC 1.3.1.9). Catalysed by enoyl-[acyl-carrier protein] reductase II: G5B37_05150.
Step 21: Dodecanoyl-[acyl-carrier protein] + Malonyl-[acyl-carrier protein] => 3-Oxotetradecanoyl-[acp]. Dodecanoyl-[acyl-carrier protein] + Malonyl-[acyl-carrier protein] <=> 3-Oxotetradecanoyl-[acp] + CO2 + Acyl-carrier protein (R04726, EC 2.3.1.179, 2.3.1.41). Catalysed by 3-oxoacyl-[acyl-carrier-protein] synthase I: G5B37_02100; 3-oxoacyl-[acyl-carrier-protein] synthase II: fabF.
Step 22: 3-Oxotetradecanoyl-[acp] => (3R)-3-Hydroxytetradecanoyl-[acyl-carrier protein]. (3R)-3-Hydroxytetradecanoyl-[acyl-carrier protein] + NADP+ <=> 3-Oxotetradecanoyl-[acp] + NADPH + H+ (R04566, EC 1.1.1.100). Catalysed by 3-oxoacyl-[acyl-carrier protein] reductase: fabG, G5B37_02355.
Step 23: (3R)-3-Hydroxytetradecanoyl-[acyl-carrier protein] => trans-Tetradec-2-enoyl-[acp]. Reaction R04568.
Step 24: trans-Tetradec-2-enoyl-[acp] => Tetradecanoyl-[acp]. Tetradecanoyl-[acp] + NAD+ <=> trans-Tetradec-2-enoyl-[acp] + NADH + H+ (R04966, EC 1.3.1.9). Catalysed by enoyl-[acyl-carrier protein] reductase II: G5B37_05150.
Step 25: Tetradecanoyl-[acp] + Malonyl-[acyl-carrier protein] => 3-Oxohexadecanoyl-[acp]. Tetradecanoyl-[acp] + Malonyl-[acyl-carrier protein] <=> 3-Oxohexadecanoyl-[acp] + CO2 + Acyl-carrier protein (R04968, EC 2.3.1.179, 2.3.1.41). Catalysed by 3-oxoacyl-[acyl-carrier-protein] synthase I: G5B37_02100; 3-oxoacyl-[acyl-carrier-protein] synthase II: fabF.
Step 26: 3-Oxohexadecanoyl-[acp] => (3R)-3-Hydroxypalmitoyl-[acyl-carrier protein]. (3R)-3-Hydroxypalmitoyl-[acyl-carrier protein] + NADP+ <=> 3-Oxohexadecanoyl-[acp] + NADPH + H+ (R04543, EC 1.1.1.100). Catalysed by 3-oxoacyl-[acyl-carrier protein] reductase: fabG, G5B37_02355.
Step 27: (3R)-3-Hydroxypalmitoyl-[acyl-carrier protein] => trans-Hexadec-2-enoyl-[acp]. Reaction R04544.
Step 28: trans-Hexadec-2-enoyl-[acp] => Hexadecanoyl-[acp]. Hexadecanoyl-[acp] + NAD+ <=> trans-Hexadec-2-enoyl-[acp] + NADH + H+ (R04969, EC 1.3.1.9). Catalysed by enoyl-[acyl-carrier protein] reductase II: G5B37_05150.

## Reaction sequence 2 (genes listed for only part of it)
Step 1: Acetyl-CoA => Malonyl-CoA. ATP + Acetyl-CoA + HCO3- <=> ADP + Orthophosphate + Malonyl-CoA (R00742, EC 6.4.1.2). Catalysed by acetyl-CoA carboxylase, biotin carboxylase subunit: accC (G5B37_09835); acetyl-CoA carboxylase carboxyl transferase subunit alpha: G5B37_14170; acetyl-CoA carboxylase carboxyl transferase subunit beta: G5B37_12855; acetyl-CoA carboxylase biotin carboxyl carrier protein: accB (G5B37_09840).
Step 2: Malonyl-CoA => Malonyl-[acyl-carrier protein]. Malonyl-CoA + Acyl-carrier protein <=> CoA + Malonyl-[acyl-carrier protein] (R01626, EC 2.3.1.39). Catalysed by [acyl-carrier-protein] S-malonyltransferase: fabD (G5B37_11800).
Step 3: From the substrate of step 1: Acetyl-CoA => Acetyl-[acyl-carrier protein]. Reaction R01624.
Step 4: Acetyl-[acyl-carrier protein] + Malonyl-[acyl-carrier protein] => Acetoacetyl-[acp]. Reaction R04355 (G5B37_02100, fabF), as in step 1 of reaction sequence 1.

## Further reactions
* 3-Oxopalmitoyl-CoA <=> Tetradecanoyl-CoA + Acetyl-CoA. Tetradecanoyl-CoA + Acetyl-CoA <=> CoA + 3-Oxopalmitoyl-CoA (R03991, EC 2.3.1.16). Catalysed by acetyl-CoA acyltransferase: G5B37_14590.
* 3-Oxotetradecanoyl-CoA <=> Lauroyl-CoA + Acetyl-CoA. Lauroyl-CoA + Acetyl-CoA <=> CoA + 3-Oxotetradecanoyl-CoA (R03858, EC 2.3.1.16). Catalysed by acetyl-CoA acyltransferase: G5B37_14590.
* 3-Oxododecanoyl-CoA <=> Decanoyl-CoA + Acetyl-CoA. Decanoyl-CoA + Acetyl-CoA <=> CoA + 3-Oxododecanoyl-CoA (R04742, EC 2.3.1.16). Catalysed by acetyl-CoA acyltransferase: G5B37_14590.
* 3-Oxodecanoyl-CoA <=> Octanoyl-CoA + Acetyl-CoA. Octanoyl-CoA + Acetyl-CoA <=> CoA + 3-Oxodecanoyl-CoA (R03778, EC 2.3.1.16). Catalysed by acetyl-CoA acyltransferase: G5B37_14590.
* 3-Oxooctanoyl-CoA <=> Hexanoyl-CoA + Acetyl-CoA. Hexanoyl-CoA + Acetyl-CoA <=> CoA + 3-Oxooctanoyl-CoA (R04747, EC 2.3.1.16). Catalysed by acetyl-CoA acyltransferase: G5B37_14590.
* 3-Oxohexanoyl-CoA <=> Butanoyl-CoA + Acetyl-CoA. Acetyl-CoA + Butanoyl-CoA <=> CoA + 3-Oxohexanoyl-CoA (R01177, EC 2.3.1.16, 2.3.1.9). Catalysed by acetyl-CoA C-acetyltransferase: G5B37_02580; acetyl-CoA acyltransferase: G5B37_14590.
* Acetoacetyl-CoA <=> Acetyl-CoA. 2 Acetyl-CoA <=> CoA + Acetoacetyl-CoA (R00238, EC 2.3.1.16, 2.3.1.9). Catalysed by acetyl-CoA C-acetyltransferase: G5B37_02580; acetyl-CoA acyltransferase: G5B37_14590.
* Hexadecanoyl-[acp] => 3-Oxostearoyl-[acp]. Hexadecanoyl-[acp] + Malonyl-[acyl-carrier protein] <=> 3-Oxostearoyl-[acp] + Acyl-carrier protein + CO2 (R07762, EC 2.3.1.179, 2.3.1.41). Catalysed by 3-oxoacyl-[acyl-carrier-protein] synthase I: G5B37_02100; 3-oxoacyl-[acyl-carrier-protein] synthase II: fabF.
* 3-Oxostearoyl-[acp] => (3R)-3-Hydroxyoctadecanoyl-[acyl-carrier protein]. 3-Oxostearoyl-[acp] + NADPH + H+ <=> (3R)-3-Hydroxyoctadecanoyl-[acyl-carrier protein] + NADP+ (R07763, EC 1.1.1.100). Catalysed by 3-oxoacyl-[acyl-carrier protein] reductase: fabG, G5B37_02355.
* (2E)-Octadecenoyl-[acp] => Octadecanoyl-[acyl-carrier protein]. (2E)-Octadecenoyl-[acp] + NADH + H+ <=> Octadecanoyl-[acyl-carrier protein] + NAD+ (R07765, EC 1.3.1.9). Catalysed by enoyl-[acyl-carrier protein] reductase II: G5B37_05150.

The pathway described above: Fatty acid metabolism - Rasiella rasia
KEGG pathway mgel01212
Class: Pathway map

## Modules complete in this genome
* Fatty acid biosynthesis, elongation (M00083)

## Related pathways
* Citrate cycle (TCA cycle)
